One subsystem of GCF_964063355.1_Latilactobacillus_curvatus_CIRM-BIA2781_protein_gapfilled_noO2_appliedMedium (Shinzen31/models_gapfilled), a genome-scale metabolic model of an organism or community that the file does not name: 3 reactions and 2 genes.
The model file names no subsystems; reactions are grouped by the subsystem or pathway that their identifiers have in BiGG, VMH, KEGG or MetaCyc, so a group may be only a fragment of its pathway.

1. N-Succinyl-LL-2,6-diaminoheptanedioate amidohydrolase, EC 3.5.1.18
   N-Succinyl-L-2,6-diaminopimelate + H2O <-> Succinate + LL-2,6-Diaminopimelate  (cytosol)
   Genes: WP_367370199.1

2. UDP-N-acetylmuramoyl-L-alanyl-D-glutamyl-meso-2,6-diaminoheptanedioate:D-alanyl-D-alanine ligase(ADP-forming), EC 6.3.2.10, 6.3.2.15
   ATP + Ala-Ala + UDP-N-acetylmuramoyl-L-alanyl-D-gamma-glutamyl-meso-2-6-diaminopimelate -> ADP + Phosphate + H+ + UDP-N-acetylmuramoyl-L-alanyl-D-glutamyl-6-carboxy-L-lysyl-D-alanyl- D-alanine  (cytosol)
   Genes: WP_076786590.1

3. rxn03012, EC 3.5.99.-
   L-2-Amino-6-oxopimelate -> tetrahydrodipicolinate + H2O + H+  (cytosol)

Genes: WP_367370199.1, WP_076786590.1

Subsystem: Lysine biosynthesis